One subsystem of AGORA2 Staphylococcus aureus M0494, a genome-scale metabolic model of Staphylococcus aureus M0494, version 2.01: 9 reactions and 14 genes.

1. Acetyl Coenzyme A C-Acetyltransferase, EC 2.3.1.9
   2 Acetyl-CoA <-> Acetoacetyl-CoA + Coenzyme A  (cytosol)
   Genes: (U1C_RS04260 or U1C_RS16165 or U1C_RS15570) or (U1C_RS16165 or U1C_RS04260)

2. anthranilate synthase, EC 4.1.3.27
   chorismate + L-glutamine -> anthranilate + L-glutamate + proton + Pyruvate  (cytosol)
   Genes: 1157035.3.758_1.peg or 1157035.3.759_2.peg

3. anthranilate phosphoribosyltransferase, EC 2.4.2.18
   anthranilate + 5-Phospho-alpha-D-ribose 1-diphosphate -> Diphosphate + N-(5-Phospho-D-ribosyl)anthranilate  (cytosol)
   Genes: 1157035.3.760_5.peg

4. phosphoribosylanthranilate isomerase, EC 5.3.1.24
   N-(5-Phospho-D-ribosyl)anthranilate <-> 1-(2-Carboxyphenylamino)-1-deoxy-D-ribulose 5-phosphate  (cytosol)
   Genes: 1157035.3.762_6.peg

5. indole-3-glycerol-phosphate synthase, EC 4.1.1.48
   1-(2-Carboxyphenylamino)-1-deoxy-D-ribulose 5-phosphate + proton -> C-(3-Indolyl)-glycerol 3-phosphate + Carbon dioxide + Water  (cytosol)
   Genes: 1157035.3.761_9.peg

6. tryptophan synthase (indoleglycerol phosphate), EC 4.2.1.20
   C-(3-Indolyl)-glycerol 3-phosphate + L-serine -> Glyceraldehyde 3-phosphate + Water + L-tryptophan  (cytosol)
   Genes: 1157035.3.763_11.peg or 1157035.3.764_10.peg

7. (1S,2R)-1-C-(indol-3-yl)glycerol 3-phosphate, EC 4.2.1.20
   C-(3-Indolyl)-glycerol 3-phosphate <-> Glyceraldehyde 3-phosphate + Indole  (cytosol)
   Genes: U1C_RS07730 and U1C_RS07735

8. tryptophan synthase (indole), EC 4.2.1.122, 4.2.1.20
   Indole + L-serine -> Water + L-tryptophan  (cytosol)
   Genes: U1C_RS07730 and U1C_RS07735

9. anthranilate synthase 2, EC 4.1.3.27
   chorismate + Ammonium -> anthranilate + Water + proton + Pyruvate  (cytosol)
   Genes: U1C_RS07710 and U1C_RS07705

Genes: U1C_RS04260, U1C_RS16165, U1C_RS15570, 1157035.3.760_5.peg, 1157035.3.758_1.peg, 1157035.3.759_2.peg, U1C_RS07710, U1C_RS07705, 1157035.3.761_9.peg, 1157035.3.762_6.peg, 1157035.3.763_11.peg, 1157035.3.764_10.peg, U1C_RS07730, U1C_RS07735

Subsystem: Tryptophan metabolism